Cardiolipin Biosynthesis CL(a-13:0/i-16:0/i-24:0/a-17:0)[rac] (SMP0513901)

Organism: Mus musculus
Category: Metabolite Pathway / Metabolic

Reactions among these elements
1. Dihydroxyacetone phosphate + NADH => Glycerol 3-phosphate + NAD; enzyme: Glycerol-3-phosphate dehydrogenase [NAD(+)], cytoplasmic (Gpd1)
2. Anteisotridecanoyl-CoA + Glycerol 3-phosphate => Coenzyme A + LysoPA(a-13:0/0:0); enzyme: Glycerol-3-phosphate acyltransferase
3. LysoPA(a-13:0/0:0) + Isohexadecanoyl-CoA => PA(a-13:0/i-16:0) + Coenzyme A; enzyme: 1-Acyl-sn-glycerol-3-phosphate acyltransferase epsilon
4. Cytidine triphosphate + PA(a-13:0/i-16:0) => Pyrophosphate + CDP-DG(a-13:0/i-16:0); enzyme: Phosphatidate cytidylyltransferase 2
5. CDP-DG(a-13:0/i-16:0) + Glycerol 3-phosphate => PGP(a-13:0/i-16:0) + Cytidine monophosphate; enzyme: CDP-diacylglycerol--glycerol-3-phosphate 3-phosphatidyltransferase, mitochondrial

Proteins
Glycerol-3-phosphate dehydrogenase [NAD(+)], cytoplasmic (Gpd1, P13707); Glycerol-3-phosphate dehydrogenase [NAD(+)], cytoplasmic (Gpd1, Q5DTS5); 1-Acyl-sn-glycerol-3-phosphate acyltransferase epsilon (Agpat5, Q9D1E8); 1-acyl-sn-glycerol-3-phosphate acyltransferase epsilon (Agpat5, Q8CGN6); Phosphatidate cytidylyltransferase 2 (Cds2, Q99L43); Phosphatidate cytidylyltransferase 2 (Cds2, Q6NSU1); CDP-diacylglycerol--glycerol-3-phosphate 3-phosphatidyltransferase, mitochondrial (Pgs1, Q8BHF7); CDP-diacylglycerol--glycerol-3-phosphate 3-phosphatidyltransferase, mitochondrial (Pgs1, Q8R4R7); Phosphatidylglycerophosphatase and protein-tyrosine phosphatase 1 (Ptpmt1, Q66GT5); Phosphatidylglycerophosphatase and protein-tyrosine phosphatase 1 (Ptpmt1, Q9D622); Glycerol-3-phosphate acyltransferase; Cardiolipin synthase

Genes in the diagram
Gpam, Crls1

Metabolites
Anteisotridecanoyl-CoA; CDP-DG(a-13:0/i-16:0); CDP-DG(i-24:0/a-17:0); Coenzyme A; Cytidine monophosphate; Cytidine triphosphate; Dihydroxyacetone phosphate; Glycerol 3-phosphate; Hydrogen Ion; Isohexadecanoyl-CoA; LysoPA(a-13:0/0:0); NAD; NADH; PA(a-13:0/i-16:0); PG(16:0/16:0); PGP(a-13:0/i-16:0); Phosphate; Pyrophosphate; Water

Summary
Cardiolipin (CL) is an important component of the inner mitochondrial membrane where it constitutes about 20% of the total lipid composition. It is essential for the optimal function of numerous enzymes that are involved in mitochondrial energy metabolism (Wikipedia). Cardiolipin biosynthesis occurs mainly in the mitochondria, but there also exists an alternative synthesis route for CDP-diacylglycerol that takes place in the endoplasmic reticulum. This second route may supplement this pathway. All membrane-localized enzymes are coloured dark green in the image. First, dihydroxyacetone phosphate (or glycerone phosphate) from glycolysis is used by the cytosolic enzyme glycerol-3-phosphate dehydrogenase [NAD(+)] to synthesize sn-glycerol 3-phosphate. Second, the mitochondrial outer membrane enzyme glycerol-3-phosphate acyltransferase esterifies an acyl-group to the sn-1 position of sn-glycerol 3-phosphate to form 1-acyl-sn-glycerol 3-phosphate (lysophosphatidic acid or LPA). Third, the enzyme 1-acyl-sn-glycerol-3-phosphate acyltransferase converts LPA into phosphatidic acid (PA or 1,2-diacyl-sn-glycerol 3-phosphate) by esterifying an acyl-group to the sn-2 position of the glycerol backbone. PA is then transferred to the inner mitochondrial membrane to continue cardiolipin synthesis. Fourth, magnesium-dependent phosphatidate cytidylyltransferase catalyzes the conversion of PA into CDP-diacylglycerol. Fifth, CDP-diacylglycerol--glycerol-3-phosphate 3-phosphatidyltransferase synthesizes phosphatidylglycerophosphate (PGP). Sixth, phosphatidylglycerophosphatase and protein-tyrosine phosphatase dephosphorylates PGP to form phosphatidylglycerol (PG). Last, cardiolipin synthase catalyzes the synthesis of cardiolipin by transferring a phosphatidyl group from a second CDP-diacylglycerol to PG. It requires a divalent metal cation cofactor.

References
PMID 3027100, PMID 3755721, PMID 3015943, PMID 1721057, PMID 16682971, PMID 16141072